curated_model_2017_09_19_15:14:12 (gulermalaria/iPfal17_curation): Nucleotides
Organism: an organism or community that the file does not name
4 reactions and 3 genes.
The model file names no subsystems; reactions are grouped by the subsystem or pathway that their identifiers have in BiGG, VMH, KEGG or MetaCyc, so a group may be only a fragment of its pathway.

- AMP + H2O + H => IMP + Ammonium in the cytoplasm. AMP deaminase (EC 3.5.4.17, 3.5.4.6), encoded by MAL13P1_146.
- ATP + 2 H2O => AMP + 2 H + 2 Phosphate in the cytoplasm. apyrase (EC 3.6.1.5), encoded by PF14_0297.
- ADP + H2O => AMP + H + Phosphate in the cytoplasm. apyrase (EC 3.1.3, 3.1.3.2, 3.6.1.15), encoded by PF14_0297.
- P1 P4 Bis 5 adenosyl tetraphosphate + H2O => AMP + ATP + 2 H in the cytoplasm. Ap4A hydrolase, asymmetrically (EC 3.6.1.17, 3.6.1.61), encoded by PFE1035c.